# Cardiolipin Biosynthesis CL(18:2(9Z,12Z)/22:5(7Z,10Z,13Z,16Z,19Z)/20:5(5Z,8Z,11Z,14Z,17Z)/14:0) (SMP0218795)

Organism: Homo sapiens
Category: Metabolite Pathway / Metabolic

## Description
Cardiolipin (CL) is an important component of the inner mitochondrial membrane where it constitutes about 20% of the total lipid composition. It is essential for the optimal function of numerous enzymes that are involved in mitochondrial energy metabolism (Wikipedia). Cardiolipin biosynthesis occurs mainly in the mitochondria, but there also exists an alternative synthesis route for CDP-diacylglycerol that takes place in the endoplasmic reticulum. This second route may supplement this pathway. All membrane-localized enzymes are coloured dark green in the image. First, dihydroxyacetone phosphate (or glycerone phosphate) from glycolysis is used by the cytosolic enzyme glycerol-3-phosphate dehydrogenase [NAD(+)] to synthesize sn-glycerol 3-phosphate. Second, the mitochondrial outer membrane enzyme glycerol-3-phosphate acyltransferase esterifies an acyl-group to the sn-1 position of sn-glycerol 3-phosphate to form 1-acyl-sn-glycerol 3-phosphate (lysophosphatidic acid or LPA). Third, the enzyme 1-acyl-sn-glycerol-3-phosphate acyltransferase converts LPA into phosphatidic acid (PA or 1,2-diacyl-sn-glycerol 3-phosphate) by esterifying an acyl-group to the sn-2 position of the glycerol backbone. PA is then transferred to the inner mitochondrial membrane to continue cardiolipin synthesis. Fourth, magnesium-dependent phosphatidate cytidylyltransferase catalyzes the conversion of PA into CDP-diacylglycerol. Fifth, CDP-diacylglycerol--glycerol-3-phosphate 3-phosphatidyltransferase synthesizes phosphatidylglycerophosphate (PGP). Sixth, phosphatidylglycerophosphatase and protein-tyrosine phosphatase dephosphorylates PGP to form phosphatidylglycerol (PG). Last, cardiolipin synthase catalyzes the synthesis of cardiolipin by transferring a phosphatidyl group from a second CDP-diacylglycerol to PG. It requires a divalent metal cation cofactor.

## References
PMID 16678169, PMID 21173190, PMID 22409430, PMID 16460752, PMID 24549054, PMID 7772607, PMID 14702039, PMID 17974005